C_scindens_ATCC35704 (cumbof/muODE): threo-tetrahydrobiopterin biosynthesis
Organism: an organism or community that the file does not name
5 reactions and 1 gene.

- H2O + GTP => 2 H+ + Formate + 7,8-Dihydroneopterin 3'-triphosphate in the cytosol. GTP 7,8-8,9-dihydrolase (EC 3.5.4.16), encoded by CP036170_1_3340.
- H2O + Formamidopyrimidine nucleoside triphosphate <=> H+ + Formate + 2,5-Diaminopyrimidine nucleoside triphosphate in the cytosol. formamidopyrimidine nucleoside triphosphate amidohydrolase (EC 3.5.4.16), encoded by CP036170_1_3340.
- 2,5-Diaminopyrimidine nucleoside triphosphate <=> 2,5-Diamino-6-(5'-triphosphoryl-3',4'-trihydroxy-2'-oxopentyl)- amino-4-oxopyrimidine in the cytosol. 2,5-Diaminopyrimidine nucleoside triphosphate mutase (EC 3.5.4.16), encoded by CP036170_1_3340.
- 2,5-Diamino-6-(5'-triphosphoryl-3',4'-trihydroxy-2'-oxopentyl)- amino-4-oxopyrimidine => H2O + 7,8-Dihydroneopterin 3'-triphosphate in the cytosol. 2-Amino-4-hydroxy-6-(erythro-1,2,3-trihydroxypropyl) dihydropteridine triphosphate hydrolase (EC 3.5.4.16), encoded by CP036170_1_3340.
- H2O + GTP => H+ + Formamidopyrimidine nucleoside triphosphate in the cytosol. GTP 8,9-hydrolase (EC 3.5.4.16), encoded by CP036170_1_3340.